Mada85 (Talon-Jost/SynCom): adenosine ribonucleotides de novo biosynthesis
Organism: an organism or community that the file does not name
5 reactions and 3 genes.

1. ATP:AMP phosphotransferase (rxn00097_c0), EC 2.7.4.3
   H+ + ATP + AMP ⇌ 2 ADP  (cytosol)
   Genes: gnl_DSMZ_unitig_0_quiver_consensus_574554_575102

2. IMP:L-aspartate ligase (GDP-forming) (rxn00838_c0), EC 6.3.4.4
   IMP + L-Aspartate + GTP → Phosphate + 2 H+ + GDP + Adenylosuccinate  (cytosol)
   Genes: gnl_DSMZ_unitig_0_quiver_consensus_219423_220709

3. N6-(1,2-dicarboxyethyl)AMP AMP-lyase (fumarate-forming) (rxn00800_c0), EC 4.3.2.2
   Adenylosuccinate ⇌ AMP + Fumarate  (cytosol)
   Genes: gnl_DSMZ_unitig_0_quiver_consensus_2944010_2945359

4. 1-(5'-Phosphoribosyl)-5-amino-4-(N-succinocarboxamide)-imidazole AMP-lyase (rxn03136_c0), EC 4.3.2.2
   SAICAR ⇌ H+ + Fumarate + AICAR  (cytosol)
   Genes: gnl_DSMZ_unitig_0_quiver_consensus_2944010_2945359

5. ATP:dAMP phosphotransferase (rxn01127_c0), EC 2.7.4.3
   H+ + ATP + dAMP ⇌ ADP + dADP  (cytosol)
   Genes: gnl_DSMZ_unitig_0_quiver_consensus_574554_575102

Genes: gnl_DSMZ_unitig_0_quiver_consensus_574554_575102, gnl_DSMZ_unitig_0_quiver_consensus_2944010_2945359, gnl_DSMZ_unitig_0_quiver_consensus_219423_220709